Biosynthesis of nucleotide sugars - Anser cygnoides (swan goose)
KEGG pathway acyg01250
Organism: Anser cygnoides (swan goose) (Eukaryotes > Animals > Birds > Anseriformes)
Genes are placed on KEGG's reference pathway by orthology. The organism may not use every step.
Class: Pathway map

CMP-Neu5Ac/Neu5Gc biosynthesis, animals, UDP-GlcNAc => CMP-Neu5Ac => CMP-Neu5Gc (module M00955, complete in this genome):
1) UDP-N-acetyl-alpha-D-glucosamine => N-Acetyl-D-mannosamine. UDP-N-acetyl-alpha-D-glucosamine + H2O <=> N-Acetyl-D-mannosamine + UDP (R00414, EC 3.2.1.183). Catalysed by bifunctional UDP-N-acetylglucosamine 2-epimerase / N-acetylmannosamine kinase: GNE (106046482).
2) N-Acetyl-D-mannosamine => N-Acetyl-D-mannosamine 6-phosphate. ATP + N-Acetyl-D-mannosamine <=> ADP + N-Acetyl-D-mannosamine 6-phosphate (R02705, EC 2.7.1.60). Catalysed by bifunctional UDP-N-acetylglucosamine 2-epimerase / N-acetylmannosamine kinase: GNE.
3) N-Acetyl-D-mannosamine 6-phosphate => N-Acetylneuraminate 9-phosphate. N-Acetylneuraminate 9-phosphate + Orthophosphate <=> N-Acetyl-D-mannosamine 6-phosphate + Phosphoenolpyruvate + H2O (R04435, EC 2.5.1.56, 2.5.1.57). Catalysed by sialic acid synthase: NANS (106046483).
4) N-Acetylneuraminate 9-phosphate => N-Acetylneuraminate. N-Acetylneuraminate 9-phosphate + H2O <=> N-Acetylneuraminate + Orthophosphate (R01805, EC 3.1.3.29). Catalysed by N-acylneuraminate-9-phosphatase: NANP (106048166).
5) N-Acetylneuraminate <=> CMP-N-acetylneuraminate. CTP + N-Acetylneuraminate <=> Diphosphate + CMP-N-acetylneuraminate (R01117, EC 2.7.7.43). Catalysed by N-acylneuraminate/3-deoxy-D-glycero-D-galacto-nononate cytidylyltransferase: CMAS (106038290).
6) CMP-N-acetylneuraminate <=> CMP-N-glycoloylneuraminate. Reaction R01115. No gene is listed for this step.

UDP-GlcNAc biosynthesis, eukaryotes, Fru-6P => UDP-GlcNAc (module M00892, complete in this genome):
1) D-Fructose 6-phosphate => D-Glucosamine 6-phosphate. L-Glutamine + D-Fructose 6-phosphate <=> L-Glutamate + D-Glucosamine 6-phosphate (R00768, EC 2.6.1.16). Catalysed by glutamine---fructose-6-phosphate transaminase (isomerizing): GFPT2 (106032886), GFPT1 (106047635).
2) D-Glucosamine 6-phosphate => N-Acetyl-D-glucosamine 6-phosphate. Acetyl-CoA + D-Glucosamine 6-phosphate <=> CoA + N-Acetyl-D-glucosamine 6-phosphate (R02058, EC 2.3.1.4). Catalysed by glucosamine-phosphate N-acetyltransferase: GNPNAT1 (106044060).
3) N-Acetyl-D-glucosamine 6-phosphate <=> N-Acetyl-alpha-D-glucosamine 1-phosphate (R08193, EC 5.4.2.3). Catalysed by phosphoacetylglucosamine mutase: PGM3 (106035379).
4) N-Acetyl-alpha-D-glucosamine 1-phosphate => UDP-N-acetyl-alpha-D-glucosamine. UTP + N-Acetyl-alpha-D-glucosamine 1-phosphate <=> Diphosphate + UDP-N-acetyl-alpha-D-glucosamine (R00416, EC 2.7.7.23). Catalysed by UDP-N-acetylglucosamine/UDP-N-acetylgalactosamine diphosphorylase: UAP1L1 (106037121), UAP1 (106041625).

UDP-Glc biosynthesis, Glc => UDP-Glc (module M00549, complete in this genome):
1) alpha-D-Glucose => alpha-D-Glucose 6-phosphate. ATP + alpha-D-Glucose <=> ADP + alpha-D-Glucose 6-phosphate (R01786, EC 2.7.1.1, 2.7.1.2). Catalysed by hexokinase: 106030903, 106030908, HK2 (106048916), HK3 (106049507); glucokinase: GCK (125180994).
2) alpha-D-Glucose 6-phosphate => D-Glucose 1-phosphate. D-Glucose 1-phosphate <=> alpha-D-Glucose 6-phosphate (R00959, EC 5.4.2.2). Catalysed by phosphoglucomutase: PGM1 (106032919); phosphoglucomutase / phosphopentomutase: PGM2 (106039078).
3) D-Glucose 1-phosphate => UDP-glucose. UTP + D-Glucose 1-phosphate <=> Diphosphate + UDP-glucose (R00289, EC 2.7.7.9). Catalysed by UTP--glucose-1-phosphate uridylyltransferase: UGP2 (106045603).

GDP-Man biosynthesis, Man => GDP-Man (module M01015, complete in this genome):
1) D-Mannose => D-Mannose 6-phosphate. ATP + D-Mannose <=> ADP + D-Mannose 6-phosphate (R01326, EC 2.7.1.1). Catalysed by hexokinase: 106030903, 106030908, HK2, HK3.
2) D-Mannose 6-phosphate <=> D-Mannose 1-phosphate (R01818, EC 5.4.2.8). Catalysed by phosphomannomutase: PMM2 (106046327), PMM1 (106046328).
3) D-Mannose 1-phosphate => GDP-mannose. GTP + D-Mannose 1-phosphate <=> Diphosphate + GDP-mannose (R00885, EC 2.7.7.13). Catalysed by mannose-1-phosphate guanylyltransferase: GMPPA (106029921), GMPPB (106048770).

UDP-Gal biosynthesis, Gal => UDP-Gal (module M00554, complete in this genome):
1) alpha-D-Galactose => alpha-D-Galactose 1-phosphate. ATP + alpha-D-Galactose <=> ADP + alpha-D-Galactose 1-phosphate (R01092, EC 2.7.1.6). Catalysed by galactokinase: GALK1 (106034624).
2) alpha-D-Galactose 1-phosphate => UDP-alpha-D-galactose. UDP-glucose + alpha-D-Galactose 1-phosphate <=> D-Glucose 1-phosphate + UDP-alpha-D-galactose (R00955, EC 2.7.7.12). Catalysed by UDPglucose--hexose-1-phosphate uridylyltransferase: GALT (106048602).

GDP-L-Fuc biosynthesis, GDP-Man => GDP-L-Fuc (module M01016, complete in this genome):
1) GDP-mannose => GDP-4-dehydro-6-deoxy-D-mannose. GDP-mannose <=> GDP-4-dehydro-6-deoxy-D-mannose + H2O (R00888, EC 4.2.1.47). Catalysed by GDPmannose 4,6-dehydratase: GMDS (106043856).
2) GDP-4-dehydro-6-deoxy-D-mannose => GDP-L-fucose. GDP-L-fucose + NADP+ <=> GDP-4-dehydro-6-deoxy-D-mannose + NADPH + H+ (R05692, EC 1.1.1.271). Catalysed by GDP-L-fucose synthase: GFUS (106042172).

GDP-L-Fuc biosynthesis, L-Fuc => GDP-L-Fuc (module M01001, complete in this genome):
1) L-Fucose => L-Fucose 1-phosphate. ATP + L-Fucose <=> ADP + L-Fucose 1-phosphate (R03161, EC 2.7.1.52). Catalysed by fucokinase: FCSK (106033121).
2) L-Fucose 1-phosphate => GDP-L-fucose. GTP + L-Fucose 1-phosphate <=> Diphosphate + GDP-L-fucose (R01951, EC 2.7.7.30). Catalysed by fucose-1-phosphate guanylyltransferase: FPGT (106043582).

UDP-Xyl/L-Ara biosynthesis, UDP-Glc => UDP-Xyl => UDP-L-Ala (module M00997, partly present):
1) UDP-glucose => UDP-glucuronate. UDP-glucose + H2O + 2 NAD+ <=> UDP-glucuronate + 2 NADH + 2 H+ (R00286, EC 1.1.1.22). Catalysed by UDPglucose 6-dehydrogenase: UGDH (106039110).
2) UDP-glucuronate => UDP-D-xylose. UDP-glucuronate <=> UDP-D-xylose + CO2 (R01384, EC 4.1.1.35). Catalysed by UDP-glucuronate decarboxylase: UXS1 (106041668).
3) UDP-D-xylose <=> UDP-L-arabinose. Reaction R01473. No gene is listed for this step.

Further reactions:
  dTDP-glucose => dTDP-4-oxo-6-deoxy-D-glucose. dTDP-glucose <=> dTDP-4-oxo-6-deoxy-D-glucose + H2O (R06513, EC 4.2.1.46). Catalysed by dTDP-glucose 4,6-dehydratase: TGDS (106045355).
  D-Fructose 6-phosphate <=> D-Mannose 6-phosphate. D-Mannose 6-phosphate <=> D-Fructose 6-phosphate (R00772, EC 5.3.1.8). Catalysed by mannose-6-phosphate isomerase: MPI (106044192).
  N-Acetyl-alpha-D-galactosamine 1-phosphate => UDP-N-acetyl-D-galactosamine. UTP + N-Acetyl-alpha-D-galactosamine 1-phosphate <=> Diphosphate + UDP-N-acetyl-D-galactosamine (R10183, EC 2.7.7.83). Catalysed by UDP-N-acetylglucosamine/UDP-N-acetylgalactosamine diphosphorylase: UAP1L1, UAP1.
  D-Mannose 6-phosphate => 3-Deoxy-D-glycero-D-galacto-non-2-ulopyranosonate 9-phosphate. Phosphoenolpyruvate + D-Mannose 6-phosphate + H2O <=> 3-Deoxy-D-glycero-D-galacto-non-2-ulopyranosonate 9-phosphate + Orthophosphate (R11439, EC 2.5.1.132). Catalysed by sialic acid synthase: NANS.
  3-Deoxy-D-glycero-D-galacto-non-2-ulopyranosonate => CMP-3-deoxy-D-glycero-D-galacto-non-2-ulopyranosonate. CTP + 3-Deoxy-D-glycero-D-galacto-non-2-ulopyranosonate <=> Diphosphate + CMP-3-deoxy-D-glycero-D-galacto-non-2-ulopyranosonate (R11441, EC 2.7.7.92). Catalysed by N-acylneuraminate/3-deoxy-D-glycero-D-galacto-nononate cytidylyltransferase: CMAS.
  myo-Inositol => D-Glucuronate. myo-Inositol + Oxygen <=> D-Glucuronate + H2O (R01184, EC 1.13.99.1). Catalysed by inositol oxygenase: MIOX (125180758).
  N-Acetyl-D-glucosamine => N-Acetyl-D-glucosamine 6-phosphate. ATP + N-Acetyl-D-glucosamine <=> ADP + N-Acetyl-D-glucosamine 6-phosphate (R01201, EC 2.7.1.59). Catalysed by N-acetylglucosamine kinase: NAGK (125179701).
  UDP-glucose <=> UDP-alpha-D-galactose (R00291, EC 5.1.3.2). Catalysed by UDP-glucose 4-epimerase: GALE (106037875).
  alpha-D-Glucose 6-phosphate <=> D-Fructose 6-phosphate (R13199, EC 5.3.1.9). Catalysed by glucose-6-phosphate isomerase: GPI (106033233).
  D-Fructose => D-Fructose 6-phosphate. ATP + D-Fructose <=> ADP + D-Fructose 6-phosphate (R00760, EC 2.7.1.1). Catalysed by hexokinase: 106030903, 106030908, HK2, HK3.
  D-Glucosamine => D-Glucosamine 6-phosphate. ATP + D-Glucosamine <=> ADP + D-Glucosamine 6-phosphate (R01961, EC 2.7.1.1). Catalysed by hexokinase: 106030903, 106030908, HK2, HK3.
  N-Acetyl-D-galactosamine => N-Acetyl-alpha-D-galactosamine 1-phosphate. N-Acetyl-D-galactosamine + ATP <=> N-Acetyl-alpha-D-galactosamine 1-phosphate + ADP (R08967, EC 2.7.1.157). Catalysed by N-acetylgalactosamine kinase: GALK2 (106033610).

Modules complete in this genome:
  UDP-Glc biosynthesis, Glc => UDP-Glc (M00549)
  UDP-Gal biosynthesis, Gal => UDP-Gal (M00554)
  UDP-GlcNAc biosynthesis, eukaryotes, Fru-6P => UDP-GlcNAc (M00892)
  CMP-Neu5Ac/Neu5Gc biosynthesis, animals, UDP-GlcNAc => CMP-Neu5Ac => CMP-Neu5Gc (M00955)
  GDP-L-Fuc biosynthesis, GDP-Man => GDP-L-Fuc (M01016)
  UDP-GlcNAc biosynthesis, GlcNAc => UDP-GlcNAc (M01003)
  GDP-Man biosynthesis, Man => GDP-Man (M01015)
  GDP-L-Fuc biosynthesis, L-Fuc => GDP-L-Fuc (M01001)
  GDP-Man biosynthesis, Fru-6P => GDP-Man (M01000)
